One subsystem of blankName (saracardoso/Metabolic_Models), a genome-scale metabolic model of Homo sapiens: 4034 reactions and 586 genes (part 15 of 20).

- H+ [extracellular] + Glutaminyl-Asparaginyl-Leucine [extracellular] → H+ [cytosol] + Glutaminyl-Asparaginyl-Leucine [cytosol]. Transport of GluAsnLeu, Extracellular, encoded by SLC15A1 or SLC15A2. Closed in the default model.
- H+ [extracellular] + Glutamyl-Glutamate [extracellular] → H+ [cytosol] + Glutamyl-Glutamate [cytosol]. Transport of GluGlu, Extracellular, encoded by SLC15A1 or SLC15A2. Closed in the default model.
- H+ [extracellular] + Glutamyl-Isoleucyl-Lysine [extracellular] → H+ [cytosol] + Glutamyl-Isoleucyl-Lysine [cytosol]. Transport of GluIleLys, Extracellular, encoded by SLC15A1 or SLC15A2. Closed in the default model.
- H+ [extracellular] + Glutamyl-Leucine [extracellular] → H+ [cytosol] + Glutamyl-Leucine [cytosol]. Transport of GluLeu, Extracellular, encoded by SLC15A1 or SLC15A2. Closed in the default model.
- H+ [extracellular] + Glutamyl-Methionine [extracellular] → H+ [cytosol] + Glutamyl-Methionine [cytosol]. Transport of GluMet, Extracellular, encoded by SLC15A1 or SLC15A2. Closed in the default model.
- H+ [extracellular] + Glutamyl-Methioninyl-Histidine [extracellular] → H+ [cytosol] + Glutamyl-Methioninyl-Histidine [cytosol]. Transport of GluMetHis, Extracellular, encoded by SLC15A1 or SLC15A2. Closed in the default model.
- H+ [extracellular] + Glutamyl-Threonine [extracellular] → H+ [cytosol] + Glutamyl-Threonine [cytosol]. Transport of GluThr, Extracellular, encoded by SLC15A1 or SLC15A2. Closed in the default model.
- H+ [extracellular] + Glutamyl-Threonyl-Lysine [extracellular] → H+ [cytosol] + Glutamyl-Threonyl-Lysine [cytosol]. Transport of GluThrLys, Extracellular, encoded by SLC15A1 or SLC15A2. Closed in the default model.
- H+ [extracellular] + Glutamyl-Tryptophanyl-Alanine [extracellular] → H+ [cytosol] + Glutamyl-Tryptophanyl-Alanine [cytosol]. Transport of GluTrpAla, Extracellular, encoded by SLC15A1 or SLC15A2. Closed in the default model.
- H+ [extracellular] + Glycyl-Histidyl-Asparagine [extracellular] → H+ [cytosol] + Glycyl-Histidyl-Asparagine [cytosol]. Transport of GlyHisAsn, Extracellular, encoded by SLC15A1 or SLC15A2. Closed in the default model.
- H+ [extracellular] + Glycyl-Histidyl-Lysine [extracellular] → H+ [cytosol] + Glycyl-Histidyl-Lysine [cytosol]. Transport of GlyHisLys, Extracellular, encoded by SLC15A1 or SLC15A2. Closed in the default model.
- H+ [extracellular] + Glycyl-Lysyl-Cysteine [extracellular] → H+ [cytosol] + Glycyl-Lysyl-Cysteine [cytosol]. Transport of GlyLysCys, Extracellular, encoded by SLC15A1 or SLC15A2. Closed in the default model.
- H+ [extracellular] + Glycyl-Lysyl-Phenylalanine [extracellular] → H+ [cytosol] + Glycyl-Lysyl-Phenylalanine [cytosol]. Transport of GlyLysPhe, Extracellular, encoded by SLC15A1 or SLC15A2. Closed in the default model.
- H+ [extracellular] + Glycyl-Tyrosyl-Lysine [extracellular] → H+ [cytosol] + Glycyl-Tyrosyl-Lysine [cytosol]. Transport of GlytyrLys, Extracellular, encoded by SLC15A1 or SLC15A2. Closed in the default model.
- H+ [extracellular] + Glycyl-Valyl-Histidine [extracellular] → H+ [cytosol] + Glycyl-Valyl-Histidine [cytosol]. Transport of GlyValHis, Extracellular, encoded by SLC15A1 or SLC15A2. Closed in the default model.
- H+ [extracellular] + Histidyl-Arginyl-Cysteine [extracellular] → H+ [cytosol] + Histidyl-Arginyl-Cysteine [cytosol]. Transport of HisArgCys, Extracellular, encoded by SLC15A1 or SLC15A2. Closed in the default model.
- H+ [extracellular] + Histidyl-Arginyl-Serine [extracellular] → H+ [cytosol] + Histidyl-Arginyl-Serine [cytosol]. Transport of HisArgSer, Extracellular, encoded by SLC15A1 or SLC15A2. Closed in the default model.
- H+ [extracellular] + Histidyl-Aspartate [extracellular] → H+ [cytosol] + Histidyl-Aspartate [cytosol]. Transport of HisAsp, Extracellular, encoded by SLC15A1 or SLC15A2. Closed in the default model.
- H+ [extracellular] + Histidyl-Cystyl-Cysteine [extracellular] → H+ [cytosol] + Histidyl-Cystyl-Cysteine [cytosol]. Transport of HisCysCys, Extracellular, encoded by SLC15A1 or SLC15A2. Closed in the default model.
- H+ [extracellular] + Histidyl-Glutaminyl-Alanine [extracellular] → H+ [cytosol] + Histidyl-Glutaminyl-Alanine [cytosol]. Transport of HisGlnAla, Extracellular, encoded by SLC15A1 or SLC15A2. Closed in the default model.
- H+ [extracellular] + Histidyl-Glutamate [extracellular] → H+ [cytosol] + Histidyl-Glutamate [cytosol]. Transport of HisGlu, Extracellular, encoded by SLC15A1 or SLC15A2. Closed in the default model.
- H+ [extracellular] + Histidyl-Glutamyl-Glutamine [extracellular] → H+ [cytosol] + Histidyl-Glutamyl-Glutamine [cytosol]. Transport of HisGluGln, Extracellular, encoded by SLC15A1 or SLC15A2. Closed in the default model.
- H+ [extracellular] + Histidyl-Lysyl-Lysine [extracellular] → H+ [cytosol] + Histidyl-Lysyl-Lysine [cytosol]. Transport of HisGlyLys, Extracellular, encoded by SLC15A1 or SLC15A2. Closed in the default model.
- H+ [extracellular] + Histidyl-Histidyl-Lysine [extracellular] → H+ [cytosol] + Histidyl-Histidyl-Lysine [cytosol]. Transport of HisHisLys, Extracellular, encoded by SLC15A1 or SLC15A2. Closed in the default model.
- H+ [extracellular] + Histidyl-Lysyl-Alanine [extracellular] → H+ [cytosol] + Histidyl-Lysyl-Alanine [cytosol]. Transport of HisLysAla, Extracellular, encoded by SLC15A1 or SLC15A2. Closed in the default model.
- H+ [extracellular] + Histidyl-Lysyl-Glutamate [extracellular] → H+ [cytosol] + Histidyl-Lysyl-Glutamate [cytosol]. Transport of HisLysGlu, Extracellular, encoded by SLC15A1 or SLC15A2. Closed in the default model.
- H+ [extracellular] + Histidyl-Lysyl-Isoleucine [extracellular] → H+ [cytosol] + Histidyl-Lysyl-Isoleucine [cytosol]. Transport of HisLysIle, Extracellular, encoded by SLC15A1 or SLC15A2. Closed in the default model.
- H+ [extracellular] + Histidyl-Lysyl-Threonine [extracellular] → H+ [cytosol] + Histidyl-Lysyl-Threonine [cytosol]. Transport of HisLysThr, Extracellular, encoded by SLC15A1 or SLC15A2. Closed in the default model.
- H+ [extracellular] + Histidyl-Lysyl-Valine [extracellular] → H+ [cytosol] + Histidyl-Lysyl-Valine [cytosol]. Transport of HisLysVal, Extracellular, encoded by SLC15A1 or SLC15A2. Closed in the default model.
- H+ [extracellular] + Histidyl-Methionine [extracellular] → H+ [cytosol] + Histidyl-Methionine [cytosol]. Transport of HisMet, Extracellular, encoded by SLC15A1 or SLC15A2. Closed in the default model.
- H+ [extracellular] + Histidyl-Methionyl-Glutamine [extracellular] → H+ [cytosol] + Histidyl-Methionyl-Glutamine [cytosol]. Transport of HisMetGln, Extracellular, encoded by SLC15A1 or SLC15A2. Closed in the default model.
- H+ [extracellular] + Histidyl-Phenylalanyl-Arginine [extracellular] → H+ [cytosol] + Histidyl-Phenylalanyl-Arginine [cytosol]. Transport of HisPheArg, Extracellular, encoded by SLC15A1 or SLC15A2. Closed in the default model.
- H+ [extracellular] + Histidyl-Prolyl-Lysine [extracellular] → H+ [cytosol] + Histidyl-Prolyl-Lysine [cytosol]. Transport of HisProLys, Extracellular, encoded by SLC15A1 or SLC15A2. Closed in the default model.
- H+ [extracellular] + Histidyl-Tryptophanyl-Histidine [extracellular] → H+ [cytosol] + Histidyl-Tryptophanyl-Histidine [cytosol]. Transport of HisTrpHis, Extracellular, encoded by SLC15A1 or SLC15A2. Closed in the default model.
- H+ [extracellular] + Isoleucyl-Arginyl-Isoleucine [extracellular] → H+ [cytosol] + Isoleucyl-Arginyl-Isoleucine [cytosol]. Transport of IleArgIle, Extracellular, encoded by SLC15A1 or SLC15A2. Closed in the default model.
- H+ [extracellular] + Isoleucyl-Asparaginyl-Histidine [extracellular] → H+ [cytosol] + Isoleucyl-Asparaginyl-Histidine [cytosol]. Transport of IleAsnHis, Extracellular, encoded by SLC15A1 or SLC15A2. Closed in the default model.
- H+ [extracellular] + Isolecyl-Aspartate [extracellular] → H+ [cytosol] + Isolecyl-Aspartate [cytosol]. Transport of IleAsp, Extracellular, encoded by SLC15A1 or SLC15A2. Closed in the default model.
- H+ [extracellular] + Isolecyl-Glutaminyl-Glutamate [extracellular] → H+ [cytosol] + Isolecyl-Glutaminyl-Glutamate [cytosol]. Transport of IleGlnGlu, Extracellular, encoded by SLC15A1 or SLC15A2. Closed in the default model.
- H+ [extracellular] + Isolecyl-Glycyl-Arginine [extracellular] → H+ [cytosol] + Isolecyl-Glycyl-Arginine [cytosol]. Transport of IleGlyArg, Extracellular, encoded by SLC15A1 or SLC15A2. Closed in the default model.
- H+ [extracellular] + Isolecyl-Prolyl-Lysine [extracellular] → H+ [cytosol] + Isolecyl-Prolyl-Lysine [cytosol]. Transport of IleProLys, Extracellular, encoded by SLC15A1 or SLC15A2. Closed in the default model.
- H+ [extracellular] + Isolecyl-Seryl-Arginine [extracellular] → H+ [cytosol] + Isolecyl-Seryl-Arginine [cytosol]. Transport of IleSerArg, Extracellular, encoded by SLC15A1 or SLC15A2. Closed in the default model.
- H+ [extracellular] + Isolecyl-Tryptophanyl-Tyrosine [extracellular] → H+ [cytosol] + Isolecyl-Tryptophanyl-Tyrosine [cytosol]. Transport of IleTrptyr, Extracellular, encoded by SLC15A1 or SLC15A2. Closed in the default model.
- H+ [extracellular] + Leucyl-Alanyl-Arginine [extracellular] → H+ [cytosol] + Leucyl-Alanyl-Arginine [cytosol]. Transport of LeuAlaArg, Extracellular, encoded by SLC15A1 or SLC15A2. Closed in the default model.
- H+ [extracellular] + Leucyl-Asparaginyl-Aspartate [extracellular] → H+ [cytosol] + Leucyl-Asparaginyl-Aspartate [cytosol]. Transport of LeuAsnAsp, Extracellular, encoded by SLC15A1 or SLC15A2. Closed in the default model.
- H+ [extracellular] + Leucyl-Aspartyl-Lysine [extracellular] → H+ [cytosol] + Leucyl-Aspartyl-Lysine [cytosol]. Transport of LeuAspLys, Extracellular, encoded by SLC15A1 or SLC15A2. Closed in the default model.
- H+ [extracellular] + Leucyl-Leucyl-Tryptophan [extracellular] → H+ [cytosol] + Leucyl-Leucyl-Tryptophan [cytosol]. Transport of LeuLeuTrp, Extracellular, encoded by SLC15A1 or SLC15A2. Closed in the default model.
- H+ [extracellular] + Leucyl-Proline [extracellular] → H+ [cytosol] + Leucyl-Proline [cytosol]. Transport of LeuPro, Extracellular, encoded by SLC15A1 or SLC15A2. Closed in the default model.
- H+ [extracellular] + Leucyl-Prolyl-Arginine [extracellular] → H+ [cytosol] + Leucyl-Prolyl-Arginine [cytosol]. Transport of LeuProArg, Extracellular, encoded by SLC15A1 or SLC15A2. Closed in the default model.
- H+ [extracellular] + Leucyl-Seryl-Tryptophan [extracellular] → H+ [cytosol] + Leucyl-Seryl-Tryptophan [cytosol]. Transport of LeuSerTrp, Extracellular, encoded by SLC15A1 or SLC15A2. Closed in the default model.
- H+ [extracellular] + Leucyl-Tryptophan [extracellular] → H+ [cytosol] + Leucyl-Tryptophan [cytosol]. Transport of LeuTrp, Extracellular, encoded by SLC15A1 or SLC15A2. Closed in the default model.
- H+ [extracellular] + Leucyl-Tryptophanyl-Arginine [extracellular] → H+ [cytosol] + Leucyl-Tryptophanyl-Arginine [cytosol]. Transport of LeuTrpArg, Extracellular, encoded by SLC15A1 or SLC15A2. Closed in the default model.
- H+ [extracellular] + Leucyl-Tyrosyl-Tyrosine [extracellular] → H+ [cytosol] + Leucyl-Tyrosyl-Tyrosine [cytosol]. Transport of Leutyrtyr, Extracellular, encoded by SLC15A1 or SLC15A2. Closed in the default model.
- H+ [extracellular] + Leucyl-Valine [extracellular] → H+ [cytosol] + Leucyl-Valine [cytosol]. Transport of LeuVal, Extracellular, encoded by SLC15A1 or SLC15A2. Closed in the default model.
- H+ [extracellular] + Lysyl-Arginyl-Leucine [extracellular] → H+ [cytosol] + Lysyl-Arginyl-Leucine [cytosol]. Transport of LysArgLeu, Extracellular, encoded by SLC15A1 or SLC15A2. Closed in the default model.
- H+ [extracellular] + Lysyl-Cysteinyl-Histidine [extracellular] → H+ [cytosol] + Lysyl-Cysteinyl-Histidine [cytosol]. Transport of LysCysHis, Extracellular, encoded by SLC15A1 or SLC15A2. Closed in the default model.
- H+ [extracellular] + Lysyl-Glutaminyl-Phenylalanine [extracellular] → H+ [cytosol] + Lysyl-Glutaminyl-Phenylalanine [cytosol]. Transport of LysGlnPhe, Extracellular, encoded by SLC15A1 or SLC15A2. Closed in the default model.
- H+ [extracellular] + Lysyl-Glutamyl-Glutamate [extracellular] ⇌ H+ [cytosol] + Lysyl-Glutamyl-Glutamate [cytosol]. Transport of LysGluGlu, Extracellular, encoded by SLC15A1 or SLC15A2.
- H+ [extracellular] + Lysyl-Lysyl-Lysine [extracellular] → H+ [cytosol] + Lysyl-Lysyl-Lysine [cytosol]. Transport of LysLysLys, Extracellular, encoded by SLC15A1 or SLC15A2. Closed in the default model.
- H+ [extracellular] + Lysyl-Phenylalanyl-Isoleucine [extracellular] → H+ [cytosol] + Lysyl-Phenylalanyl-Isoleucine [cytosol]. Transport of LysPheIle, Extracellular, encoded by SLC15A1 or SLC15A2. Closed in the default model.
- H+ [extracellular] + Lysyl-Tryptophanyl-Arginine [extracellular] → H+ [cytosol] + Lysyl-Tryptophanyl-Arginine [cytosol]. Transport of LysTrpArg, Extracellular, encoded by SLC15A1 or SLC15A2. Closed in the default model.
- H+ [extracellular] + Lysyl-Tyrosyl-Isoleucine [extracellular] → H+ [cytosol] + Lysyl-Tyrosyl-Isoleucine [cytosol]. Transport of LystyrIle, Extracellular, encoded by SLC15A1 or SLC15A2. Closed in the default model.
- H+ [extracellular] + Lysyl-Valyl-Phenylalanine [extracellular] → H+ [cytosol] + Lysyl-Valyl-Phenylalanine [cytosol]. Transport of LysValPhe, Extracellular, encoded by SLC15A1 or SLC15A2. Closed in the default model.
- H+ [extracellular] + Lysyl-Valyl-Tryptophan [extracellular] → H+ [cytosol] + Lysyl-Valyl-Tryptophan [cytosol]. Transport of LysValTrp, Extracellular, encoded by SLC15A1 or SLC15A2. Closed in the default model.
- H+ [extracellular] + Methionyl-Arginyl-Leucine [extracellular] → H+ [cytosol] + Methionyl-Arginyl-Leucine [cytosol]. Transport of MetArgLeu, Extracellular, encoded by SLC15A1 or SLC15A2. Closed in the default model.
- H+ [extracellular] + Methionyl-Asparaginyl-Tyrosine [extracellular] → H+ [cytosol] + Methionyl-Asparaginyl-Tyrosine [cytosol]. Transport of MetAsntyr, Extracellular, encoded by SLC15A1 or SLC15A2. Closed in the default model.
- H+ [extracellular] + Methionyl-Glutaminyl-Tyrosine [extracellular] → H+ [cytosol] + Methionyl-Glutaminyl-Tyrosine [cytosol]. Transport of MetGlntyr, Extracellular, encoded by SLC15A1 or SLC15A2. Closed in the default model.
- H+ [extracellular] + Methionyl-Glycyl-Arginine [extracellular] → H+ [cytosol] + Methionyl-Glycyl-Arginine [cytosol]. Transport of MetGlyArg, Extracellular, encoded by SLC15A1 or SLC15A2. Closed in the default model.
- H+ [extracellular] + Methionyl-Histidyl-Lysine [extracellular] → H+ [cytosol] + Methionyl-Histidyl-Lysine [cytosol]. Transport of MetHisLys, Extracellular, encoded by SLC15A1 or SLC15A2. Closed in the default model.
- H+ [extracellular] + Methionyl-Methionyl-Isoleucine [extracellular] → H+ [cytosol] + Methionyl-Methionyl-Isoleucine [cytosol]. Transport of MetMetIle, Extracellular, encoded by SLC15A1 or SLC15A2. Closed in the default model.
- H+ [extracellular] + Methionyl-Phenylalanyl-Arginine [extracellular] → H+ [cytosol] + Methionyl-Phenylalanyl-Arginine [cytosol]. Transport of MetPheArg, Extracellular, encoded by SLC15A1 or SLC15A2. Closed in the default model.
- H+ [extracellular] + Methionyl-Tryptophanyl-Phenylalanine [extracellular] → H+ [cytosol] + Methionyl-Tryptophanyl-Phenylalanine [cytosol]. Transport of MetTrpPhe, Extracellular, encoded by SLC15A1 or SLC15A2. Closed in the default model.
- H+ [extracellular] + Phenylalanyl-Asparaginyl-Methionine [extracellular] → H+ [cytosol] + Phenylalanyl-Asparaginyl-Methionine [cytosol]. Transport of PheAsnMet, Extracellular, encoded by SLC15A1 or SLC15A2. Closed in the default model.
- H+ [extracellular] + Phenylalanyl-Aspartate [extracellular] → H+ [cytosol] + Phenylalanyl-Aspartate [cytosol]. Transport of PheAsp, Extracellular, encoded by SLC15A1 or SLC15A2. Closed in the default model.
- H+ [extracellular] + Phenylalanyl-Glutaminyl-Phenylalanine [extracellular] → H+ [cytosol] + Phenylalanyl-Glutaminyl-Phenylalanine [cytosol]. Transport of PheGlnPhe, Extracellular, encoded by SLC15A1 or SLC15A2. Closed in the default model.
- H+ [extracellular] + Phenylalanyl-Leucine [extracellular] → H+ [cytosol] + Phenylalanyl-Leucine [cytosol]. Transport of PheLeu, Extracellular, encoded by SLC15A1 or SLC15A2. Closed in the default model.
- H+ [extracellular] + Phenylalanyl-Leucyl-Aspartate [extracellular] → H+ [cytosol] + Phenylalanyl-Leucyl-Aspartate [cytosol]. Transport of PheLeuAsp, Extracellular, encoded by SLC15A1 or SLC15A2. Closed in the default model.
- H+ [extracellular] + Phenylalanyl-Leucyl-Histidine [extracellular] → H+ [cytosol] + Phenylalanyl-Leucyl-Histidine [cytosol]. Transport of PheLeuHis, Extracellular, encoded by SLC15A1 or SLC15A2. Closed in the default model.
- H+ [extracellular] + Phenylalanyl-Lysyl-Alanine [extracellular] → H+ [cytosol] + Phenylalanyl-Lysyl-Alanine [cytosol]. Transport of PheLysAla, Extracellular, encoded by SLC15A1 or SLC15A2. Closed in the default model.
- H+ [extracellular] + Phenylalanyl-Lysyl-Proline [extracellular] → H+ [cytosol] + Phenylalanyl-Lysyl-Proline [cytosol]. Transport of PheLysPro, Extracellular, encoded by SLC15A1 or SLC15A2. Closed in the default model.
- H+ [extracellular] + Phenylalanyl-Phenylalanine [extracellular] → H+ [cytosol] + Phenylalanyl-Phenylalanine [cytosol]. Transport of PhePhe, Extracellular, encoded by SLC15A1 or SLC15A2. Closed in the default model.
- H+ [extracellular] + Phenylalanyl-Phenylalaninyl-Asparagine [extracellular] → H+ [cytosol] + Phenylalanyl-Phenylalaninyl-Asparagine [cytosol]. Transport of PhePheAsn, Extracellular, encoded by SLC15A1 or SLC15A2. Closed in the default model.
- H+ [extracellular] + Phenylalanyl-Phenylalaninyl-Threonine [extracellular] → H+ [cytosol] + Phenylalanyl-Phenylalaninyl-Threonine [cytosol]. Transport of PhePheThr, Extracellular, encoded by SLC15A1 or SLC15A2. Closed in the default model.
- H+ [extracellular] + Phenylalanyl-Prolyl-Arginine [extracellular] → H+ [cytosol] + Phenylalanyl-Prolyl-Arginine [cytosol]. Transport of PheProArg, Extracellular, encoded by SLC15A1 or SLC15A2. Closed in the default model.
- H+ [extracellular] + Phenylalanyl-Seryl-Tryptophan [extracellular] → H+ [cytosol] + Phenylalanyl-Seryl-Tryptophan [cytosol]. Transport of PheSerTrp, Extracellular, encoded by SLC15A1 or SLC15A2. Closed in the default model.
- H+ [extracellular] + Phenylalanyl-Threonyl-Lysine [extracellular] → H+ [cytosol] + Phenylalanyl-Threonyl-Lysine [cytosol]. Transport of PheThrLys, Extracellular, encoded by SLC15A1 or SLC15A2. Closed in the default model.
- H+ [extracellular] + Phenylalanyl-Tryptophanyl-Leucine [extracellular] → H+ [cytosol] + Phenylalanyl-Tryptophanyl-Leucine [cytosol]. Transport of PheTrpLeu, Extracellular, encoded by SLC15A1 or SLC15A2. Closed in the default model.
- H+ [extracellular] + Phenylalanyl-Tyrosine [extracellular] → H+ [cytosol] + Phenylalanyl-Tyrosine [cytosol]. Transport of Phetyr, Extracellular, encoded by SLC15A1 or SLC15A2. Closed in the default model.
- H+ [extracellular] + Phenylalanyl-Tyrosinyl-Glutamine [extracellular] → H+ [cytosol] + Phenylalanyl-Tyrosinyl-Glutamine [cytosol]. Transport of PhetyrGln, Extracellular, encoded by SLC15A1 or SLC15A2. Closed in the default model.
- H+ [extracellular] + Phenylalanyl-Tyrosinyl-Lysine [extracellular] → H+ [cytosol] + Phenylalanyl-Tyrosinyl-Lysine [cytosol]. Transport of PhetyrLys, Extracellular, encoded by SLC15A1 or SLC15A2. Closed in the default model.
- H+ [extracellular] + Prolyl-Arginyl-Aspartate [extracellular] → H+ [cytosol] + Prolyl-Arginyl-Aspartate [cytosol]. Transport of ProArgAsp, Extracellular, encoded by SLC15A1 or SLC15A2. Closed in the default model.
- H+ [extracellular] + Prolyl-Arginyl-Cysteine [extracellular] → H+ [cytosol] + Prolyl-Arginyl-Cysteine [cytosol]. Transport of ProArgCys, Extracellular, encoded by SLC15A1 or SLC15A2. Closed in the default model.
- H+ [extracellular] + Prolyl-Asparaginyl-Cysteine [extracellular] → H+ [cytosol] + Prolyl-Asparaginyl-Cysteine [cytosol]. Transport of ProAsnCys, Extracellular, encoded by SLC15A1 or SLC15A2. Closed in the default model.
- H+ [extracellular] + Prolyl-Cysteine [extracellular] → H+ [cytosol] + Prolyl-Cysteine [cytosol]. Transport of ProCys, Extracellular, encoded by SLC15A1 or SLC15A2. Closed in the default model.
- H+ [extracellular] + Prolyl-Glutaminyl-Proline [extracellular] → H+ [cytosol] + Prolyl-Glutaminyl-Proline [cytosol]. Transport of ProGlnPro, Extracellular, encoded by SLC15A1 or SLC15A2. Closed in the default model.
- H+ [extracellular] + Prolyl-Glutamatsyl-Lysine [extracellular] → H+ [cytosol] + Prolyl-Glutamatsyl-Lysine [cytosol]. Transport of ProGluLys, Extracellular, encoded by SLC15A1 or SLC15A2. Closed in the default model.
- H+ [extracellular] + Prolyl-Histidine [extracellular] → H+ [cytosol] + Prolyl-Histidine [cytosol]. Transport of ProHis, Extracellular, encoded by SLC15A1 or SLC15A2. Closed in the default model.
- H+ [extracellular] + Prolyl-Histidyl-Tyrosine [extracellular] → H+ [cytosol] + Prolyl-Histidyl-Tyrosine [cytosol]. Transport of ProHistyr, Extracellular, encoded by SLC15A1 or SLC15A2. Closed in the default model.
- H+ [extracellular] + Prolyl-Leucyl-Arginine [extracellular] → H+ [cytosol] + Prolyl-Leucyl-Arginine [cytosol]. Transport of ProLeuArg, Extracellular, encoded by SLC15A1 or SLC15A2. Closed in the default model.
- H+ [extracellular] + Prolyl-Lysyl-Proline [extracellular] → H+ [cytosol] + Prolyl-Lysyl-Proline [cytosol]. Transport of ProLysPro, Extracellular, encoded by SLC15A1 or SLC15A2. Closed in the default model.
- H+ [extracellular] + Prolyl-Phenylalanine [extracellular] → H+ [cytosol] + Prolyl-Phenylalanine [cytosol]. Transport of ProPhe, Extracellular, encoded by SLC15A1 or SLC15A2. Closed in the default model.
- H+ [extracellular] + Prolyl-Prolyl-Arginine [extracellular] → H+ [cytosol] + Prolyl-Prolyl-Arginine [cytosol]. Transport of ProProArg, Extracellular, encoded by SLC15A1 or SLC15A2. Closed in the default model.
- H+ [extracellular] + Prolyl-Prolyl-Proline [extracellular] → H+ [cytosol] + Prolyl-Prolyl-Proline [cytosol]. Transport of ProProPro, Extracellular, encoded by SLC15A1 or SLC15A2. Closed in the default model.
- H+ [extracellular] + Prolyl-Tryptophanyl-Lysine [extracellular] → H+ [cytosol] + Prolyl-Tryptophanyl-Lysine [cytosol]. Transport of ProTrpLys, Extracellular, encoded by SLC15A1 or SLC15A2. Closed in the default model.
- H+ [extracellular] + Prolyl-Tryptophanyl-Threonine [extracellular] → H+ [cytosol] + Prolyl-Tryptophanyl-Threonine [cytosol]. Transport of ProTrpThr, Extracellular, encoded by SLC15A1 or SLC15A2. Closed in the default model.
- H+ [extracellular] + Prolyl-Valyl-Glutamine [extracellular] → H+ [cytosol] + Prolyl-Valyl-Glutamine [cytosol]. Transport of ProValGln, Extracellular, encoded by SLC15A1 or SLC15A2. Closed in the default model.
- H+ [extracellular] + Seryl-Arginyl-Alanine [extracellular] → H+ [cytosol] + Seryl-Arginyl-Alanine [cytosol]. Transport of SerArgAla, Extracellular, encoded by SLC15A1 or SLC15A2. Closed in the default model.
- H+ [extracellular] + Seryl-Arginyl-Tryptophan [extracellular] → H+ [cytosol] + Seryl-Arginyl-Tryptophan [cytosol]. Transport of SerArgTrp, Extracellular, encoded by SLC15A1 or SLC15A2. Closed in the default model.
- H+ [extracellular] + Seryl-Cysteinyl-Arginine [extracellular] → H+ [cytosol] + Seryl-Cysteinyl-Arginine [cytosol]. Transport of SerCysArg, Extracellular, encoded by SLC15A1 or SLC15A2. Closed in the default model.
- H+ [extracellular] + Seryl-Glycyl-Glutamate [extracellular] → H+ [cytosol] + Seryl-Glycyl-Glutamate [cytosol]. Transport of SerGlyGlu, Extracellular, encoded by SLC15A1 or SLC15A2. Closed in the default model.
- H+ [extracellular] + Seryl-Lysyl-Histidine [extracellular] → H+ [cytosol] + Seryl-Lysyl-Histidine [cytosol]. Transport of SerLysHis, Extracellular, encoded by SLC15A1 or SLC15A2. Closed in the default model.
- H+ [extracellular] + Seryl-Phenylalanyl-Lysine [extracellular] → H+ [cytosol] + Seryl-Phenylalanyl-Lysine [cytosol]. Transport of SerPheLys, Extracellular, encoded by SLC15A1 or SLC15A2. Closed in the default model.
- H+ [extracellular] + Seryl-Tryptophanyl-Histidine [extracellular] → H+ [cytosol] + Seryl-Tryptophanyl-Histidine [cytosol]. Transport of SerTrpHis, Extracellular, encoded by SLC15A1 or SLC15A2. Closed in the default model.
- H+ [extracellular] + Threonyl-Arginyl-Tyrosine [extracellular] → H+ [cytosol] + Threonyl-Arginyl-Tyrosine [cytosol]. Transport of ThrArgtyr, Extracellular, encoded by SLC15A1 or SLC15A2. Closed in the default model.
- H+ [extracellular] + Threonyl-Asparaginyl-Tyrosine [extracellular] → H+ [cytosol] + Threonyl-Asparaginyl-Tyrosine [cytosol]. Transport of ThrAsntyr, Extracellular, encoded by SLC15A1 or SLC15A2. Closed in the default model.
- H+ [extracellular] + Threonyl-Glutaminyl-Glutamate [extracellular] → H+ [cytosol] + Threonyl-Glutaminyl-Glutamate [cytosol]. Transport of ThrGlnGlu, Extracellular, encoded by SLC15A1 or SLC15A2. Closed in the default model.
- H+ [extracellular] + Threonyl-Glutaminyl-Tyrosine [extracellular] → H+ [cytosol] + Threonyl-Glutaminyl-Tyrosine [cytosol]. Transport of ThrGlntyr, Extracellular, encoded by SLC15A1 or SLC15A2. Closed in the default model.
- H+ [extracellular] + Threonyl-Histidinyl-Histidine [extracellular] → H+ [cytosol] + Threonyl-Histidinyl-Histidine [cytosol]. Transport of ThrHisHis, Extracellular, encoded by SLC15A1 or SLC15A2. Closed in the default model.
- H+ [extracellular] + Threonyl-Isoleucyl-Arginine [extracellular] → H+ [cytosol] + Threonyl-Isoleucyl-Arginine [cytosol]. Transport of ThrIleArg, Extracellular, encoded by SLC15A1 or SLC15A2. Closed in the default model.
- H+ [extracellular] + Threonyl-Methionyl-Arginine [extracellular] → H+ [cytosol] + Threonyl-Methionyl-Arginine [cytosol]. Transport of ThrMetArg, Extracellular, encoded by SLC15A1 or SLC15A2. Closed in the default model.
- H+ [extracellular] + Threonyl-Phenylalanyl-Arginine [extracellular] → H+ [cytosol] + Threonyl-Phenylalanyl-Arginine [cytosol]. Transport of ThrPheArg, Extracellular, encoded by SLC15A1 or SLC15A2. Closed in the default model.
- H+ [extracellular] + Threonyl-Seryl-Arginine [extracellular] → H+ [cytosol] + Threonyl-Seryl-Arginine [cytosol]. Transport of ThrSerArg, Extracellular, encoded by SLC15A1 or SLC15A2. Closed in the default model.
- H+ [extracellular] + Threonyl-Threonyl-Arginine [extracellular] → H+ [cytosol] + Threonyl-Threonyl-Arginine [cytosol]. Transport of ThrThrArg, Extracellular, encoded by SLC15A1 or SLC15A2. Closed in the default model.
- H+ [extracellular] + Threonyl-Tyrosyl-Methionine [extracellular] → H+ [cytosol] + Threonyl-Tyrosyl-Methionine [cytosol]. Transport of ThrtyrMet, Extracellular, encoded by SLC15A1 or SLC15A2. Closed in the default model.
- H+ [extracellular] + Tryptophanyl-Alanyl-Proline [extracellular] → H+ [cytosol] + Tryptophanyl-Alanyl-Proline [cytosol]. Transport of TrpAlaPro, Extracellular, encoded by SLC15A1 or SLC15A2. Closed in the default model.
- H+ [extracellular] + Tryptophanyl-Arginyl-Alanine [extracellular] → H+ [cytosol] + Tryptophanyl-Arginyl-Alanine [cytosol]. Transport of TrpArgAla, Extracellular, encoded by SLC15A1 or SLC15A2. Closed in the default model.
- H+ [extracellular] + Tryptophanyl-Aspartyl-Aspartate [extracellular] → H+ [cytosol] + Tryptophanyl-Aspartyl-Aspartate [cytosol]. Transport of TrpAspAsp, Extracellular, encoded by SLC15A1 or SLC15A2. Closed in the default model.
- H+ [extracellular] + Tryptophanyl-Glutaminyl-Glutamine [extracellular] → H+ [cytosol] + Tryptophanyl-Glutaminyl-Glutamine [cytosol]. Transport of TrpGlnGln, Extracellular, encoded by SLC15A1 or SLC15A2. Closed in the default model.
- H+ [extracellular] + Tryptophanyl-Glutamyl-Glycine [extracellular] → H+ [cytosol] + Tryptophanyl-Glutamyl-Glycine [cytosol]. Transport of TrpGluGly, Extracellular, encoded by SLC15A1 or SLC15A2. Closed in the default model.
- H+ [extracellular] + Tryptophanyl-Glutamyl-Leucine [extracellular] → H+ [cytosol] + Tryptophanyl-Glutamyl-Leucine [cytosol]. Transport of TrpGluLeu, Extracellular, encoded by SLC15A1 or SLC15A2. Closed in the default model.
- H+ [extracellular] + Tryptophanyl-Glutamyl-Proline [extracellular] → H+ [cytosol] + Tryptophanyl-Glutamyl-Proline [cytosol]. Transport of TrpGluPro, Extracellular, encoded by SLC15A1 or SLC15A2. Closed in the default model.
- H+ [extracellular] + Tryptophanyl-Glutamyl-Tyrosine [extracellular] → H+ [cytosol] + Tryptophanyl-Glutamyl-Tyrosine [cytosol]. Transport of TrpGlutyr, Extracellular, encoded by SLC15A1 or SLC15A2. Closed in the default model.
- H+ [extracellular] + Tryptophanyl-Glycyl-Leucine [extracellular] → H+ [cytosol] + Tryptophanyl-Glycyl-Leucine [cytosol]. Transport of TrpGlyLeu, Extracellular, encoded by SLC15A1 or SLC15A2. Closed in the default model.
- H+ [extracellular] + Tryptophanyl-Glycyl-Phenylalanine [extracellular] → H+ [cytosol] + Tryptophanyl-Glycyl-Phenylalanine [cytosol]. Transport of TrpGlyPhe, Extracellular, encoded by SLC15A1 or SLC15A2. Closed in the default model.
- H+ [extracellular] + Tryptophanyl-Glycyl-Valine [extracellular] → H+ [cytosol] + Tryptophanyl-Glycyl-Valine [cytosol]. Transport of TrpGlyVal, Extracellular, encoded by SLC15A1 or SLC15A2. Closed in the default model.
- H+ [extracellular] + Tryptophanyl-Histidyl-Methionine [extracellular] → H+ [cytosol] + Tryptophanyl-Histidyl-Methionine [cytosol]. Transport of TrpHisMet, Extracellular, encoded by SLC15A1 or SLC15A2. Closed in the default model.
- H+ [extracellular] + Tryptophanyl-Isoleucyl-Lysine [extracellular] → H+ [cytosol] + Tryptophanyl-Isoleucyl-Lysine [cytosol]. Transport of TrpIleLys, Extracellular, encoded by SLC15A1 or SLC15A2. Closed in the default model.
- H+ [extracellular] + Tryptophanyl-Isoleucyl-Tryptophan [extracellular] → H+ [cytosol] + Tryptophanyl-Isoleucyl-Tryptophan [cytosol]. Transport of TrpIleTrp, Extracellular, encoded by SLC15A1 or SLC15A2. Closed in the default model.
- H+ [extracellular] + Tryptophanyl-Leucyl-Valine [extracellular] → H+ [cytosol] + Tryptophanyl-Leucyl-Valine [cytosol]. Transport of TrpLeuVal, Extracellular, encoded by SLC15A1 or SLC15A2. Closed in the default model.
- H+ [extracellular] + Tryptophanyl-Lysine [extracellular] → H+ [cytosol] + Tryptophanyl-Lysine [cytosol]. Transport of TrpLys, Extracellular, encoded by SLC15A1 or SLC15A2. Closed in the default model.
- H+ [extracellular] + Tryptophanyl-Methionyl-Arginine [extracellular] → H+ [cytosol] + Tryptophanyl-Methionyl-Arginine [cytosol]. Transport of TrpMetArg, Extracellular, encoded by SLC15A1 or SLC15A2. Closed in the default model.
- H+ [extracellular] + Tryptophanyl-Methionyl-Valine [extracellular] → H+ [cytosol] + Tryptophanyl-Methionyl-Valine [cytosol]. Transport of TrpMetVal, Extracellular, encoded by SLC15A1 or SLC15A2. Closed in the default model.
- H+ [extracellular] + Tryptophanyl-Phenylalanine [extracellular] → H+ [cytosol] + Tryptophanyl-Phenylalanine [cytosol]. Transport of TrpPhe, Extracellular, encoded by SLC15A1 or SLC15A2. Closed in the default model.
- H+ [extracellular] + Tryptophanyl-Prolyl-Glycine [extracellular] → H+ [cytosol] + Tryptophanyl-Prolyl-Glycine [cytosol]. Transport of TrpProGly, Extracellular, encoded by SLC15A1 or SLC15A2. Closed in the default model.
- H+ [extracellular] + Tryptophanyl-Prolyl-Leucine [extracellular] → H+ [cytosol] + Tryptophanyl-Prolyl-Leucine [cytosol]. Transport of TrpProLeu, Extracellular, encoded by SLC15A1 or SLC15A2. Closed in the default model.
- H+ [extracellular] + Tryptophanyl-Prolyl-Valine [extracellular] → H+ [cytosol] + Tryptophanyl-Prolyl-Valine [cytosol]. Transport of TrpProVal, Extracellular, encoded by SLC15A1 or SLC15A2. Closed in the default model.
- H+ [extracellular] + Tryptophanyl-Seryl-Tyrosine [extracellular] → H+ [cytosol] + Tryptophanyl-Seryl-Tyrosine [cytosol]. Transport of TrpSertyr, Extracellular, encoded by SLC15A1 or SLC15A2. Closed in the default model.
- H+ [extracellular] + Tryptophanyl-Threonyl-Glutamate [extracellular] → H+ [cytosol] + Tryptophanyl-Threonyl-Glutamate [cytosol]. Transport of TrpThrGlu, Extracellular, encoded by SLC15A1 or SLC15A2. Closed in the default model.
- H+ [extracellular] + Tryptophanyl-Threonyl-Isoleucine [extracellular] → H+ [cytosol] + Tryptophanyl-Threonyl-Isoleucine [cytosol]. Transport of TrpThrIle, Extracellular, encoded by SLC15A1 or SLC15A2. Closed in the default model.
- H+ [extracellular] + Tryptophanyl-Threonyl-Tyrosine [extracellular] → H+ [cytosol] + Tryptophanyl-Threonyl-Tyrosine [cytosol]. Transport of TrpThrtyr, Extracellular, encoded by SLC15A1 or SLC15A2. Closed in the default model.
- H+ [extracellular] + Tryptophanyl-Tyrosyl-Glutamine [extracellular] → H+ [cytosol] + Tryptophanyl-Tyrosyl-Glutamine [cytosol]. Transport of TrptyrGln, Extracellular, encoded by SLC15A1 or SLC15A2. Closed in the default model.
- H+ [extracellular] + Tryptophanyl-Tyrosyl-Tyrosine [extracellular] → H+ [cytosol] + Tryptophanyl-Tyrosyl-Tyrosine [cytosol]. Transport of Trptyrtyr, Extracellular, encoded by SLC15A1 or SLC15A2. Closed in the default model.
- H+ [extracellular] + Tryptophanyl-Valyl-Aspartate [extracellular] → H+ [cytosol] + Tryptophanyl-Valyl-Aspartate [cytosol]. Transport of TrpValAsp, Extracellular, encoded by SLC15A1 or SLC15A2. Closed in the default model.
- H+ [extracellular] + Tyrosyl-Alanine [extracellular] → H+ [cytosol] + Tyrosyl-Alanine [cytosol]. Transport of TyrAla, Extracellular, encoded by SLC15A1 or SLC15A2. Closed in the default model.
- H+ [extracellular] + Tyrosyl-Alaninyl-Phenylalanine [extracellular] → H+ [cytosol] + Tyrosyl-Alaninyl-Phenylalanine [cytosol]. Transport of TyrAlaPhe, Extracellular, encoded by SLC15A1 or SLC15A2. Closed in the default model.
- H+ [extracellular] + Tyrosyl-Arginyl-Glutamate [extracellular] → H+ [cytosol] + Tyrosyl-Arginyl-Glutamate [cytosol]. Transport of TyrArgGlu, Extracellular, encoded by SLC15A1 or SLC15A2. Closed in the default model.
- H+ [extracellular] + Tyrosyl-Arginyl-Serine [extracellular] → H+ [cytosol] + Tyrosyl-Arginyl-Serine [cytosol]. Transport of TyrArgSer, Extracellular, encoded by SLC15A1 or SLC15A2. Closed in the default model.
- H+ [extracellular] + Tyrosyl-Aspartyl-Arginine [extracellular] → H+ [cytosol] + Tyrosyl-Aspartyl-Arginine [cytosol]. Transport of TyrAspArg, Extracellular, encoded by SLC15A1 or SLC15A2. Closed in the default model.
- H+ [extracellular] + Tyrosyl-Cysteinyl-Glycine [extracellular] → H+ [cytosol] + Tyrosyl-Cysteinyl-Glycine [cytosol]. Transport of TyrCysGly, Extracellular, encoded by SLC15A1 or SLC15A2. Closed in the default model.
- H+ [extracellular] + Tyrosyl-Cysteinyl-Threonine [extracellular] → H+ [cytosol] + Tyrosyl-Cysteinyl-Threonine [cytosol]. Transport of TyrCysThr, Extracellular, encoded by SLC15A1 or SLC15A2. Closed in the default model.
- H+ [extracellular] + Tyrosyl-Glutamate [extracellular] → H+ [cytosol] + Tyrosyl-Glutamate [cytosol]. Transport of TyrGlu, Extracellular, encoded by SLC15A1 or SLC15A2. Closed in the default model.
- H+ [extracellular] + Tyrosyl-Leucyl-Arginine [extracellular] → H+ [cytosol] + Tyrosyl-Leucyl-Arginine [cytosol]. Transport of TyrLeuArg, Extracellular, encoded by SLC15A1 or SLC15A2. Closed in the default model.
- H+ [extracellular] + Tyrosyl-Phenylalanyl-Tyrosine [extracellular] → H+ [cytosol] + Tyrosyl-Phenylalanyl-Tyrosine [cytosol]. Transport of TyrPhetyr, Extracellular, encoded by SLC15A1 or SLC15A2. Closed in the default model.
- H+ [extracellular] + Tyrosyl-Threonine [extracellular] → H+ [cytosol] + Tyrosyl-Threonine [cytosol]. Transport of TyrThr, Extracellular, encoded by SLC15A1 or SLC15A2. Closed in the default model.
- H+ [extracellular] + Tyrosyl-Tryptophanyl-Phenylalanine [extracellular] → H+ [cytosol] + Tyrosyl-Tryptophanyl-Phenylalanine [cytosol]. Transport of TyrTrpPhe, Extracellular, encoded by SLC15A1 or SLC15A2. Closed in the default model.
- H+ [extracellular] + Tyrosyl-Tyrosine [extracellular] → H+ [cytosol] + Tyrosyl-Tyrosine [cytosol]. Transport of Tyrtyr, Extracellular, encoded by SLC15A1 or SLC15A2. Closed in the default model.
- H+ [extracellular] + Tyrosyl-Valyl-Methionine [extracellular] → H+ [cytosol] + Tyrosyl-Valyl-Methionine [cytosol]. Transport of TyrValMet, Extracellular, encoded by SLC15A1 or SLC15A2. Closed in the default model.
- H+ [extracellular] + Valyl-Arginyl-Glycine [extracellular] → H+ [cytosol] + Valyl-Arginyl-Glycine [cytosol]. Transport of ValArgGly, Extracellular, encoded by SLC15A1 or SLC15A2. Closed in the default model.
- H+ [extracellular] + Valyl-Histidyl-Asparagine [extracellular] → H+ [cytosol] + Valyl-Histidyl-Asparagine [cytosol]. Transport of ValHisAsn, Extracellular, encoded by SLC15A1 or SLC15A2. Closed in the default model.
- H+ [extracellular] + Valyl-Leucyl-Phenylalanine [extracellular] → H+ [cytosol] + Valyl-Leucyl-Phenylalanine [cytosol]. Transport of ValLeuPhe, Extracellular, encoded by SLC15A1 or SLC15A2. Closed in the default model.
- H+ [extracellular] + Valyl-Lysyl-Tyrosine [extracellular] → H+ [cytosol] + Valyl-Lysyl-Tyrosine [cytosol]. Transport of ValLystyr, Extracellular, encoded by SLC15A1 or SLC15A2. Closed in the default model.
- H+ [extracellular] + Valyl-Phenylalanyl-Arginine [extracellular] → H+ [cytosol] + Valyl-Phenylalanyl-Arginine [cytosol]. Transport of ValPheArg, Extracellular, encoded by SLC15A1 or SLC15A2. Closed in the default model.
- H+ [extracellular] + Valyl-Prolyl-Tryptophan [extracellular] → H+ [cytosol] + Valyl-Prolyl-Tryptophan [cytosol]. Transport of ValProTrp, Extracellular, encoded by SLC15A1 or SLC15A2. Closed in the default model.
- H+ [extracellular] + Valyl-Seryl-Arginine [extracellular] → H+ [cytosol] + Valyl-Seryl-Arginine [cytosol]. Transport of ValSerArg, Extracellular, encoded by SLC15A1 or SLC15A2. Closed in the default model.

Subsystem: Transport reactions